D-Glutamine and D-glutamate metabolism in Enterococcus sp. FDAARGOS_553
Subsystem of 2420313.3 (emmamglass/PATHGENN), a genome-scale metabolic model of Enterococcus sp. FDAARGOS_553. It holds 3 reactions and 4 genes.
The model file names no subsystems; reactions are grouped by the subsystem or pathway that their identifiers have in BiGG, VMH, KEGG or MetaCyc, so a group may be only a fragment of its pathway.
Identifiers like mfv:Mfer_0336 are KEGG genes, often of other species, which seem to stand in for this genome's matching genes.

1. UDP-N-acetylmuramate:L-alanine ligase (ADP-forming), EC 6.3.2.8
   UDP-MurNAc + ATP + L-Alanine → ADP + Phosphate + H+ + UDP-N-acetylmuramoyl-L-alanine  (cytosol)
   Genes: mfv:Mfer_0336 or ega:AL523_14175

2. UDP-N-acetylmuramoyl-L-alanine:D-glutamate ligase(ADP-forming), EC 6.3.2.9
   UDP-N-acetylmuramoyl-L-alanine + D-Glutamate + ATP → UDP-N-acetylmuramoyl-L-alanyl-D-glutamate + ADP + Phosphate + H+  (cytosol)
   Genes: ega:AL523_09380

3. Glutamate Racemase, EC 5.1.1.3
   L-Glutamate ⇌ D-Glutamate  (cytosol)
   Genes: ecas:ECBG_01061

Genes: ega:AL523_09380, mfv:Mfer_0336, ega:AL523_14175, ecas:ECBG_01061